One subsystem of GCA_900537995.1 (dienerlab/2026_strain_course), a genome-scale metabolic model of an organism or community that the file does not name: 5 reactions and 1 gene.

1. acyl-CoA oxidase (octadecanoyl-CoA), peroxisomal, EC 1.3.3.6
   H+ + O2 + strcoa → H2O2 + (2E)-Octadecenoyl-CoA  (cytosol)
   Genes: LR027880_1_2094

2. acyl-CoA oxidase (hexadecanoyl-CoA), peroxisomal, EC 1.3.3.6
   O2 + Palmitoyl-CoA → H2O2 + (2E)-Hexadecenoyl-CoA  (cytosol)
   Genes: LR027880_1_2094

3. acyl-CoA oxidase, EC 1.3.3.6
   O2 + Myristoyl-CoA → H2O2 + (2E)-Tetradecenoyl-CoA  (cytosol)
   Genes: LR027880_1_2094

4. acyl-CoA oxidase (dodecanoyl-CoA), peroxisomal, EC 1.3.3.6
   O2 + Lauroyl-CoA → H2O2 + (2E)-Dodecenoyl-CoA  (cytosol)
   Genes: LR027880_1_2094

5. acyl-CoA oxidase (decanoyl-CoA), peroxisomal, EC 1.3.3.6
   O2 + Decanoyl-CoA → H2O2 + (2E)-Decenoyl-CoA  (cytosol)
   Genes: LR027880_1_2094

Subsystem: crotonyl-CoA/ethylmalonyl-CoA/hydroxybutyryl-CoA cycle (engineered)